cutin biosynthesis in an organism or community that the file does not name
Subsystem of Andres (Talon-Jost/SynCom), a genome-scale metabolic model of an organism or community that the file does not name. It holds 47 reactions and 5 genes.

1. Butanoate:CoA ligase (AMP-forming), EC 6.2.1.3
   ATP + CoA + Butyrate => PPi + H+ + AMP + Butyryl-CoA  (cytosol)
   Genes: gnl_DSMZ_unitig_0_quiver_consensus_3200476_3202149 or gnl_DSMZ_unitig_0_quiver_consensus_4565180_4563591 or gnl_DSMZ_unitig_0_quiver_consensus_5015478_5013751 or gnl_DSMZ_unitig_0_quiver_consensus_5258049_5256388 or gnl_DSMZ_unitig_0_quiver_consensus_5260070_5258406

2. FACOAL140(ISO), EC 6.2.1.3
   ATP + CoA + fa1 => PPi + AMP + fa1coa  (cytosol)
   Genes: gnl_DSMZ_unitig_0_quiver_consensus_3200476_3202149 or gnl_DSMZ_unitig_0_quiver_consensus_4565180_4563591 or gnl_DSMZ_unitig_0_quiver_consensus_5015478_5013751 or gnl_DSMZ_unitig_0_quiver_consensus_5258049_5256388 or gnl_DSMZ_unitig_0_quiver_consensus_5260070_5258406

3. FACOAL150(anteiso), EC 6.2.1.3
   ATP + CoA + fa4 => PPi + AMP + fa4coa  (cytosol)
   Genes: gnl_DSMZ_unitig_0_quiver_consensus_3200476_3202149 or gnl_DSMZ_unitig_0_quiver_consensus_4565180_4563591 or gnl_DSMZ_unitig_0_quiver_consensus_5015478_5013751 or gnl_DSMZ_unitig_0_quiver_consensus_5258049_5256388 or gnl_DSMZ_unitig_0_quiver_consensus_5260070_5258406

4. FACOAL150(ISO), EC 6.2.1.3
   ATP + CoA + fa3 => PPi + AMP + fa3coa  (cytosol)
   Genes: gnl_DSMZ_unitig_0_quiver_consensus_3200476_3202149 or gnl_DSMZ_unitig_0_quiver_consensus_4565180_4563591 or gnl_DSMZ_unitig_0_quiver_consensus_5015478_5013751 or gnl_DSMZ_unitig_0_quiver_consensus_5258049_5256388 or gnl_DSMZ_unitig_0_quiver_consensus_5260070_5258406

5. FACOAL160(ISO), EC 6.2.1.3
   ATP + CoA + fa6 => PPi + AMP + fa6coa  (cytosol)
   Genes: gnl_DSMZ_unitig_0_quiver_consensus_3200476_3202149 or gnl_DSMZ_unitig_0_quiver_consensus_4565180_4563591 or gnl_DSMZ_unitig_0_quiver_consensus_5015478_5013751 or gnl_DSMZ_unitig_0_quiver_consensus_5258049_5256388 or gnl_DSMZ_unitig_0_quiver_consensus_5260070_5258406

6. FACOAL170(anteiso), EC 6.2.1.3
   ATP + CoA + fa12 => PPi + AMP + fa12coa  (cytosol)
   Genes: gnl_DSMZ_unitig_0_quiver_consensus_3200476_3202149 or gnl_DSMZ_unitig_0_quiver_consensus_4565180_4563591 or gnl_DSMZ_unitig_0_quiver_consensus_5015478_5013751 or gnl_DSMZ_unitig_0_quiver_consensus_5258049_5256388 or gnl_DSMZ_unitig_0_quiver_consensus_5260070_5258406

7. FACOAL170(ISO), EC 6.2.1.3
   ATP + CoA + fa11 => PPi + AMP + fa11coa  (cytosol)
   Genes: gnl_DSMZ_unitig_0_quiver_consensus_3200476_3202149 or gnl_DSMZ_unitig_0_quiver_consensus_4565180_4563591 or gnl_DSMZ_unitig_0_quiver_consensus_5015478_5013751 or gnl_DSMZ_unitig_0_quiver_consensus_5258049_5256388 or gnl_DSMZ_unitig_0_quiver_consensus_5260070_5258406

8. fatty-acid-CoA ligase (decanoate transport via vectoral Co-A coupling), EC 6.2.1.3
   ATP [cytosol] + CoA [cytosol] + H+ [extracellular space] + Decanoate [extracellular space] => PPi [cytosol] + 2 H+ [cytosol] + AMP [cytosol] + Decanoyl-CoA [cytosol]
   Genes: gnl_DSMZ_unitig_0_quiver_consensus_3200476_3202149 or gnl_DSMZ_unitig_0_quiver_consensus_4565180_4563591 or gnl_DSMZ_unitig_0_quiver_consensus_5015478_5013751 or gnl_DSMZ_unitig_0_quiver_consensus_5258049_5256388 or gnl_DSMZ_unitig_0_quiver_consensus_5260070_5258406

9. decanoyl-CoA hydrolase, EC 3.1.2.2
   H2O + Decanoyl-CoA => H+ + CoA + Decanoate  (cytosol)

10. fatty-acid--CoA ligase (decanoate), peroxisomal, EC 6.2.1.3
   ATP + CoA + Decanoate => PPi + H+ + AMP + Decanoyl-CoA  (cytosol)
   Genes: gnl_DSMZ_unitig_0_quiver_consensus_3200476_3202149 or gnl_DSMZ_unitig_0_quiver_consensus_4565180_4563591 or gnl_DSMZ_unitig_0_quiver_consensus_5015478_5013751 or gnl_DSMZ_unitig_0_quiver_consensus_5258049_5256388 or gnl_DSMZ_unitig_0_quiver_consensus_5260070_5258406

11. fatty-acid-CoA ligase (dodecanoate transport via vectoral Co-A coupling), EC 6.2.1.3
   ATP [cytosol] + CoA [cytosol] + H+ [extracellular space] + ddca [extracellular space] => PPi [cytosol] + 2 H+ [cytosol] + AMP [cytosol] + Lauroyl-CoA [cytosol]
   Genes: gnl_DSMZ_unitig_0_quiver_consensus_3200476_3202149 or gnl_DSMZ_unitig_0_quiver_consensus_4565180_4563591 or gnl_DSMZ_unitig_0_quiver_consensus_5015478_5013751 or gnl_DSMZ_unitig_0_quiver_consensus_5258049_5256388 or gnl_DSMZ_unitig_0_quiver_consensus_5260070_5258406

12. lauroyl-CoA hydrolase, EC 3.1.2.2
   H2O + Lauroyl-CoA => H+ + CoA + ddca  (cytosol)

13. acyl-coenzyme A ligase, EC 6.2.1.3
   ATP + CoA + ddca => PPi + H+ + AMP + Lauroyl-CoA  (cytosol)
   Genes: gnl_DSMZ_unitig_0_quiver_consensus_3200476_3202149 or gnl_DSMZ_unitig_0_quiver_consensus_4565180_4563591 or gnl_DSMZ_unitig_0_quiver_consensus_5015478_5013751 or gnl_DSMZ_unitig_0_quiver_consensus_5258049_5256388 or gnl_DSMZ_unitig_0_quiver_consensus_5260070_5258406

14. fatty-acid-CoA ligase (tetradecanoate transport via vectoral Co-A coupling), EC 6.2.1.3
   ATP [cytosol] + CoA [cytosol] + H+ [extracellular space] + Myristic acid [extracellular space] => PPi [cytosol] + 2 H+ [cytosol] + AMP [cytosol] + Myristoyl-CoA [cytosol]
   Genes: gnl_DSMZ_unitig_0_quiver_consensus_3200476_3202149 or gnl_DSMZ_unitig_0_quiver_consensus_4565180_4563591 or gnl_DSMZ_unitig_0_quiver_consensus_5015478_5013751 or gnl_DSMZ_unitig_0_quiver_consensus_5258049_5256388 or gnl_DSMZ_unitig_0_quiver_consensus_5260070_5258406

15. myristoyl-CoA hydrolase, EC 3.1.2.2
   H2O + Myristoyl-CoA => H+ + CoA + Myristic acid  (cytosol)

16. acyl-coenzyme A ligase, EC 6.2.1.3
   ATP + CoA + Myristic acid => PPi + H+ + AMP + Myristoyl-CoA  (cytosol)
   Genes: gnl_DSMZ_unitig_0_quiver_consensus_3200476_3202149 or gnl_DSMZ_unitig_0_quiver_consensus_4565180_4563591 or gnl_DSMZ_unitig_0_quiver_consensus_5015478_5013751 or gnl_DSMZ_unitig_0_quiver_consensus_5258049_5256388 or gnl_DSMZ_unitig_0_quiver_consensus_5260070_5258406

17. fatty-acid-CoA ligase (tetradecenoate transport via vectoral Co-A coupling), EC 6.2.1.3
   ATP [cytosol] + CoA [cytosol] + H+ [extracellular space] + tetradecenoate [extracellular space] => PPi [cytosol] + H+ [cytosol] + AMP [cytosol] + Tetradecenoyl-CoA [cytosol]
   Genes: gnl_DSMZ_unitig_0_quiver_consensus_3200476_3202149 or gnl_DSMZ_unitig_0_quiver_consensus_4565180_4563591 or gnl_DSMZ_unitig_0_quiver_consensus_5015478_5013751 or gnl_DSMZ_unitig_0_quiver_consensus_5258049_5256388 or gnl_DSMZ_unitig_0_quiver_consensus_5260070_5258406

18. fatty-acid-CoA ligase (hexadecanoate transport via vectoral Co-A coupling), EC 6.2.1.3
   ATP [cytosol] + CoA [cytosol] + H+ [extracellular space] + Palmitate [extracellular space] => PPi [cytosol] + 2 H+ [cytosol] + AMP [cytosol] + Palmitoyl-CoA [cytosol]
   Genes: gnl_DSMZ_unitig_0_quiver_consensus_3200476_3202149 or gnl_DSMZ_unitig_0_quiver_consensus_4565180_4563591 or gnl_DSMZ_unitig_0_quiver_consensus_5015478_5013751 or gnl_DSMZ_unitig_0_quiver_consensus_5258049_5256388 or gnl_DSMZ_unitig_0_quiver_consensus_5260070_5258406

19. Palmitoyl-CoA hydrolase, EC 3.1.2.2
   H2O + Palmitoyl-CoA => H+ + CoA + Palmitate  (cytosol)

20. Palmitate:CoA ligase (AMP-forming), EC 6.2.1.3
   ATP + CoA + Palmitate => PPi + H+ + AMP + Palmitoyl-CoA  (cytosol)
   Genes: gnl_DSMZ_unitig_0_quiver_consensus_3200476_3202149 or gnl_DSMZ_unitig_0_quiver_consensus_4565180_4563591 or gnl_DSMZ_unitig_0_quiver_consensus_5015478_5013751 or gnl_DSMZ_unitig_0_quiver_consensus_5258049_5256388 or gnl_DSMZ_unitig_0_quiver_consensus_5260070_5258406

21. fatty-acid-CoA ligase (hexadecenoate transport via vectoral Co-A coupling), EC 6.2.1.3
   ATP [cytosol] + CoA [cytosol] + H+ [extracellular space] + hexadecenoate [extracellular space] => PPi [cytosol] + H+ [cytosol] + AMP [cytosol] + Hexadecenoyl-CoA [cytosol]
   Genes: gnl_DSMZ_unitig_0_quiver_consensus_3200476_3202149 or gnl_DSMZ_unitig_0_quiver_consensus_4565180_4563591 or gnl_DSMZ_unitig_0_quiver_consensus_5015478_5013751 or gnl_DSMZ_unitig_0_quiver_consensus_5258049_5256388 or gnl_DSMZ_unitig_0_quiver_consensus_5260070_5258406

22. fatty-acid-CoA ligase (octadecanoate transport via vectoral Co-A coupling), EC 6.2.1.3
   ATP [cytosol] + CoA [cytosol] + H+ [extracellular space] + ocdca [extracellular space] => PPi [cytosol] + 2 H+ [cytosol] + AMP [cytosol] + strcoa [cytosol]
   Genes: gnl_DSMZ_unitig_0_quiver_consensus_3200476_3202149 or gnl_DSMZ_unitig_0_quiver_consensus_4565180_4563591 or gnl_DSMZ_unitig_0_quiver_consensus_5015478_5013751 or gnl_DSMZ_unitig_0_quiver_consensus_5258049_5256388 or gnl_DSMZ_unitig_0_quiver_consensus_5260070_5258406

23. Stearoyl-CoA hydrolase, EC 3.1.2.2
   H2O + strcoa => H+ + CoA + ocdca  (cytosol)

24. acyl-coenzyme A ligase, EC 6.2.1.3
   ATP + CoA + ocdca => PPi + H+ + AMP + strcoa  (cytosol)
   Genes: gnl_DSMZ_unitig_0_quiver_consensus_3200476_3202149 or gnl_DSMZ_unitig_0_quiver_consensus_4565180_4563591 or gnl_DSMZ_unitig_0_quiver_consensus_5015478_5013751 or gnl_DSMZ_unitig_0_quiver_consensus_5258049_5256388 or gnl_DSMZ_unitig_0_quiver_consensus_5260070_5258406

25. fatty-acid-CoA ligase (octadecenoate transport via vectoral Co-A coupling), EC 6.2.1.3
   ATP [cytosol] + CoA [cytosol] + H+ [extracellular space] + octadecenoate [extracellular space] => PPi [cytosol] + H+ [cytosol] + AMP [cytosol] + Octadecenoyl-CoA [cytosol]
   Genes: gnl_DSMZ_unitig_0_quiver_consensus_3200476_3202149 or gnl_DSMZ_unitig_0_quiver_consensus_4565180_4563591 or gnl_DSMZ_unitig_0_quiver_consensus_5015478_5013751 or gnl_DSMZ_unitig_0_quiver_consensus_5258049_5256388 or gnl_DSMZ_unitig_0_quiver_consensus_5260070_5258406

26. fatty-acid-CoA ligase (hexanoate transport via vectoral Co-A coupling), EC 6.2.1.3
   ATP [cytosol] + CoA [cytosol] + H+ [extracellular space] + Hexanoate [extracellular space] => PPi [cytosol] + 2 H+ [cytosol] + AMP [cytosol] + Hexanoyl-CoA [cytosol]
   Genes: gnl_DSMZ_unitig_0_quiver_consensus_3200476_3202149 or gnl_DSMZ_unitig_0_quiver_consensus_4565180_4563591 or gnl_DSMZ_unitig_0_quiver_consensus_5015478_5013751 or gnl_DSMZ_unitig_0_quiver_consensus_5258049_5256388 or gnl_DSMZ_unitig_0_quiver_consensus_5260070_5258406

27. fatty-acid-CoA ligase (octanoate transport via vectoral Co-A coupling), EC 6.2.1.3
   ATP [cytosol] + CoA [cytosol] + H+ [extracellular space] + octanoate [extracellular space] => PPi [cytosol] + 2 H+ [cytosol] + AMP [cytosol] + Octanoyl-CoA [cytosol]
   Genes: gnl_DSMZ_unitig_0_quiver_consensus_3200476_3202149 or gnl_DSMZ_unitig_0_quiver_consensus_4565180_4563591 or gnl_DSMZ_unitig_0_quiver_consensus_5015478_5013751 or gnl_DSMZ_unitig_0_quiver_consensus_5258049_5256388 or gnl_DSMZ_unitig_0_quiver_consensus_5260070_5258406

28. octanoyl-CoA ligase, EC 6.2.1.3
   ATP + CoA + octanoate => PPi + H+ + AMP + Octanoyl-CoA  (cytosol)
   Genes: gnl_DSMZ_unitig_0_quiver_consensus_3200476_3202149 or gnl_DSMZ_unitig_0_quiver_consensus_4565180_4563591 or gnl_DSMZ_unitig_0_quiver_consensus_5015478_5013751 or gnl_DSMZ_unitig_0_quiver_consensus_5258049_5256388 or gnl_DSMZ_unitig_0_quiver_consensus_5260070_5258406

29. fatty-acid--CoA ligase (octadecynoate), EC 6.2.1.3
   ATP + CoA + octadecynoate => PPi + AMP + Octadecynoyl-CoA  (cytosol)
   Genes: gnl_DSMZ_unitig_0_quiver_consensus_3200476_3202149 or gnl_DSMZ_unitig_0_quiver_consensus_4565180_4563591 or gnl_DSMZ_unitig_0_quiver_consensus_5015478_5013751 or gnl_DSMZ_unitig_0_quiver_consensus_5258049_5256388 or gnl_DSMZ_unitig_0_quiver_consensus_5260070_5258406

30. fatty-acid--CoA ligase (Iso-C16:1), EC 6.2.1.3
   ATP + CoA + Fatty acid (Iso-C16:1) <=> PPi + H+ + AMP + Iso-C16:1 CoA  (cytosol)
   Genes: gnl_DSMZ_unitig_0_quiver_consensus_3200476_3202149 or gnl_DSMZ_unitig_0_quiver_consensus_4565180_4563591 or gnl_DSMZ_unitig_0_quiver_consensus_5015478_5013751 or gnl_DSMZ_unitig_0_quiver_consensus_5258049_5256388 or gnl_DSMZ_unitig_0_quiver_consensus_5260070_5258406

31. fatty-acid--CoA ligase (anteiso-C17:1), EC 6.2.1.3
   ATP + CoA + Fatty acid (Anteiso-C17:1) <=> PPi + H+ + AMP + Anteiso-C17:1 CoA  (cytosol)
   Genes: gnl_DSMZ_unitig_0_quiver_consensus_3200476_3202149 or gnl_DSMZ_unitig_0_quiver_consensus_4565180_4563591 or gnl_DSMZ_unitig_0_quiver_consensus_5015478_5013751 or gnl_DSMZ_unitig_0_quiver_consensus_5258049_5256388 or gnl_DSMZ_unitig_0_quiver_consensus_5260070_5258406

32. fatty-acid--CoA ligase (Iso-C17:1), EC 6.2.1.3
   ATP + CoA + Fatty acid (Iso-C17:1) <=> PPi + H+ + AMP + Iso-C17:1 CoA  (cytosol)
   Genes: gnl_DSMZ_unitig_0_quiver_consensus_3200476_3202149 or gnl_DSMZ_unitig_0_quiver_consensus_4565180_4563591 or gnl_DSMZ_unitig_0_quiver_consensus_5015478_5013751 or gnl_DSMZ_unitig_0_quiver_consensus_5258049_5256388 or gnl_DSMZ_unitig_0_quiver_consensus_5260070_5258406

33. fatty-acid--CoA ligase (Iso-C14:0), EC 6.2.1.3
   ATP + CoA + fa1 => PPi + AMP + Iso-C14:0 CoA  (cytosol)
   Genes: gnl_DSMZ_unitig_0_quiver_consensus_3200476_3202149 or gnl_DSMZ_unitig_0_quiver_consensus_4565180_4563591 or gnl_DSMZ_unitig_0_quiver_consensus_5015478_5013751 or gnl_DSMZ_unitig_0_quiver_consensus_5258049_5256388 or gnl_DSMZ_unitig_0_quiver_consensus_5260070_5258406

34. fatty-acid--CoA ligase (anteiso-C15:0), EC 6.2.1.3
   ATP + CoA + fa4 => PPi + AMP + Anteiso-C15:0 CoA  (cytosol)
   Genes: gnl_DSMZ_unitig_0_quiver_consensus_3200476_3202149 or gnl_DSMZ_unitig_0_quiver_consensus_4565180_4563591 or gnl_DSMZ_unitig_0_quiver_consensus_5015478_5013751 or gnl_DSMZ_unitig_0_quiver_consensus_5258049_5256388 or gnl_DSMZ_unitig_0_quiver_consensus_5260070_5258406

35. fatty-acid--CoA ligase (Iso-C15:0), EC 6.2.1.3
   ATP + CoA + fa3 => PPi + AMP + Iso-C15:0 CoA  (cytosol)
   Genes: gnl_DSMZ_unitig_0_quiver_consensus_3200476_3202149 or gnl_DSMZ_unitig_0_quiver_consensus_4565180_4563591 or gnl_DSMZ_unitig_0_quiver_consensus_5015478_5013751 or gnl_DSMZ_unitig_0_quiver_consensus_5258049_5256388 or gnl_DSMZ_unitig_0_quiver_consensus_5260070_5258406

36. fatty-acid--CoA ligase (Iso-C16:0), EC 6.2.1.3
   ATP + CoA + fa6 => PPi + AMP + Iso-C16:0 CoA  (cytosol)
   Genes: gnl_DSMZ_unitig_0_quiver_consensus_3200476_3202149 or gnl_DSMZ_unitig_0_quiver_consensus_4565180_4563591 or gnl_DSMZ_unitig_0_quiver_consensus_5015478_5013751 or gnl_DSMZ_unitig_0_quiver_consensus_5258049_5256388 or gnl_DSMZ_unitig_0_quiver_consensus_5260070_5258406

37. fatty-acid--CoA ligase (Iso-C17:0), EC 6.2.1.3
   ATP + CoA + fa11 => PPi + AMP + Iso-C17:0 CoA  (cytosol)
   Genes: gnl_DSMZ_unitig_0_quiver_consensus_3200476_3202149 or gnl_DSMZ_unitig_0_quiver_consensus_4565180_4563591 or gnl_DSMZ_unitig_0_quiver_consensus_5015478_5013751 or gnl_DSMZ_unitig_0_quiver_consensus_5258049_5256388 or gnl_DSMZ_unitig_0_quiver_consensus_5260070_5258406

38. Icosanoyl-CoA hydrolase, EC 3.1.2.2
   H2O + Icosanoyl-CoA => 2 H+ + CoA + Arachidic acid  (cytosol)

39. Oleoyl-CoA hydrolase, EC 3.1.2.2
   H2O + Oleoyl-CoA => H+ + CoA + Oleate  (cytosol)

40. acyl coa transferase (c18:1(c9)), EC 6.2.1.3
   ATP + CoA + Oleate => PPi + H+ + AMP + cis-octadec-9-enoyl-coa  (cytosol)
   Genes: gnl_DSMZ_unitig_0_quiver_consensus_3200476_3202149 or gnl_DSMZ_unitig_0_quiver_consensus_4565180_4563591 or gnl_DSMZ_unitig_0_quiver_consensus_5015478_5013751 or gnl_DSMZ_unitig_0_quiver_consensus_5258049_5256388 or gnl_DSMZ_unitig_0_quiver_consensus_5260070_5258406

41. Linoleoyl-CoA hydrolase, EC 3.1.2.2
   H2O + Linoleoyl-CoA => 2 H+ + CoA + Linoleate  (cytosol)

42. rxn11713, EC 3.1.2.2
   H2O + alpha-Linolenoyl-CoA => 2 H+ + CoA + Linolenate  (cytosol)

43. rxn11714, EC 3.1.2.2
   H2O + (5Z,8Z,11Z,14Z,17Z)-Icosapentaenoyl-CoA => 2 H+ + CoA + Eicosapentaenoic acid  (cytosol)

44. rxn11715, EC 3.1.2.2
   H2O + (4Z,7Z,10Z,13Z,16Z,19Z)-Docosahexaenoyl-CoA => 2 H+ + CoA + Docosahexaenoic acid  (cytosol)

45. rxn11716, EC 3.1.2.2
   H2O + gamma-Linolenoyl-CoA => 2 H+ + CoA + Gamolenic acid  (cytosol)

46. rxn11717, EC 3.1.2.2
   H2O + 8,11,14-Icosatrienoyl-CoA => 2 H+ + CoA + 8,11,14-Icosatrienoate  (cytosol)

47. rxn11718, EC 3.1.2.2
   H2O + Arachidonyl-CoA => 2 H+ + CoA + Arachidonate  (cytosol)

Genes: gnl_DSMZ_unitig_0_quiver_consensus_3200476_3202149, gnl_DSMZ_unitig_0_quiver_consensus_4565180_4563591, gnl_DSMZ_unitig_0_quiver_consensus_5015478_5013751, gnl_DSMZ_unitig_0_quiver_consensus_5258049_5256388, gnl_DSMZ_unitig_0_quiver_consensus_5260070_5258406